# Cardiolipin Biosynthesis CL(18:0/18:2(9Z,12Z)/20:3(11Z,14Z,17Z)/20:4(5Z,8Z,11Z,14Z)) (SMP0212732)

Organism: Homo sapiens
Category: Metabolite Pathway / Metabolic

## Summary
Cardiolipin (CL) is an important component of the inner mitochondrial membrane where it constitutes about 20% of the total lipid composition. It is essential for the optimal function of numerous enzymes that are involved in mitochondrial energy metabolism (Wikipedia). Cardiolipin biosynthesis occurs mainly in the mitochondria, but there also exists an alternative synthesis route for CDP-diacylglycerol that takes place in the endoplasmic reticulum. This second route may supplement this pathway. All membrane-localized enzymes are coloured dark green in the image. First, dihydroxyacetone phosphate (or glycerone phosphate) from glycolysis is used by the cytosolic enzyme glycerol-3-phosphate dehydrogenase [NAD(+)] to synthesize sn-glycerol 3-phosphate. Second, the mitochondrial outer membrane enzyme glycerol-3-phosphate acyltransferase esterifies an acyl-group to the sn-1 position of sn-glycerol 3-phosphate to form 1-acyl-sn-glycerol 3-phosphate (lysophosphatidic acid or LPA). Third, the enzyme 1-acyl-sn-glycerol-3-phosphate acyltransferase converts LPA into phosphatidic acid (PA or 1,2-diacyl-sn-glycerol 3-phosphate) by esterifying an acyl-group to the sn-2 position of the glycerol backbone. PA is then transferred to the inner mitochondrial membrane to continue cardiolipin synthesis. Fourth, magnesium-dependent phosphatidate cytidylyltransferase catalyzes the conversion of PA into CDP-diacylglycerol. Fifth, CDP-diacylglycerol--glycerol-3-phosphate 3-phosphatidyltransferase synthesizes phosphatidylglycerophosphate (PGP). Sixth, phosphatidylglycerophosphatase and protein-tyrosine phosphatase dephosphorylates PGP to form phosphatidylglycerol (PG). Last, cardiolipin synthase catalyzes the synthesis of cardiolipin by transferring a phosphatidyl group from a second CDP-diacylglycerol to PG. It requires a divalent metal cation cofactor.

## Proteins
Glycerol-3-phosphate dehydrogenase [NAD(+)], cytoplasmic (GPD1, P21695); 1-Acyl-sn-glycerol-3-phosphate acyltransferase epsilon (AGPAT5, Q9NUQ2); Phosphatidate cytidylyltransferase 2 (CDS2, O95674); CDP-diacylglycerol--glycerol-3-phosphate 3-phosphatidyltransferase, mitochondrial (PGS1, Q32NB8); Phosphatidylglycerophosphatase and protein-tyrosine phosphatase 1 (PTPMT1, Q8WUK0); Cardiolipin synthase (CRLS1, Q9UJA2); Glycerol-3-phosphate acyltransferase

## Genes in the diagram
GPAM

## Metabolites
CDP-DG(18:0/18:2(9Z,12Z)); Coenzyme A; Cytidine monophosphate; Cytidine triphosphate; Dihydroxyacetone phosphate; Glycerol 3-phosphate; Heptadecanoyl-CoA; Hydrogen Ion; Linoleoyl-CoA; LysoPA(18:0/0:0); NAD; NADH; PA(18:0/18:2(9Z,12Z)); PG(16:0/16:0); PGP(18:0/18:2(9Z,12Z)); Phosphate; Pyrophosphate; Water

## Reactions among these elements
1. Dihydroxyacetone phosphate + NADH => Glycerol 3-phosphate + NAD; catalyst: Glycerol-3-phosphate dehydrogenase [NAD(+)], cytoplasmic (GPD1)
2. LysoPA(18:0/0:0) + Linoleoyl-CoA => PA(18:0/18:2(9Z,12Z)) + Coenzyme A; catalyst: 1-Acyl-sn-glycerol-3-phosphate acyltransferase epsilon (AGPAT5)
3. Cytidine triphosphate + PA(18:0/18:2(9Z,12Z)) => Pyrophosphate + CDP-DG(18:0/18:2(9Z,12Z)); catalyst: Phosphatidate cytidylyltransferase 2 (CDS2)
4. CDP-DG(18:0/18:2(9Z,12Z)) + Glycerol 3-phosphate => PGP(18:0/18:2(9Z,12Z)) + Cytidine monophosphate; catalyst: CDP-diacylglycerol--glycerol-3-phosphate 3-phosphatidyltransferase, mitochondrial (PGS1)

## References
PMID 16678169, PMID 21173190, PMID 22409430, PMID 18238778, PMID 16460752, PMID 24549054, PMID 7772607, PMID 14702039, PMID 17974005